Rectum.out.p_ctg.gfa.seq.fa.len.circular.fa.121 (ParkinsonLab/ChickenGIT_modeling): propanoyl-CoA degradation II
Organism: an organism or community that the file does not name
3 reactions and 1 gene.

reaction | equation | compartment | EC | gene rule | PMID
3-Oxopropanoate:NAD+ oxidoreductase (decarboxylating, CoA-acetylating) | NAD + CoA + 3-Oxopropanoate => CO2 + NADH + Acetyl-CoA | cytosol | 1.2.1.18 | Rectum_out_p_ctg_gfa_seq_fa_len_circular_601505_600060 | -
3-Oxopropanoate:NADP+ oxidoreductase (decarboxylating, CoA-acetylating) | CoA + NADP + 3-Oxopropanoate => CO2 + Acetyl-CoA + NADPH | cytosol | 1.2.1.18 | Rectum_out_p_ctg_gfa_seq_fa_len_circular_601505_600060 | -
3-oxopropanoate:NADP+ oxidoreductase (CoA-malonylating) | CoA + NADP + 3-Oxopropanoate <=> H+ + NADPH + Malonyl-CoA | cytosol | 1.2.1.18 | Rectum_out_p_ctg_gfa_seq_fa_len_circular_601505_600060 | -